Nucleotide salvage pathway in Streptococcus pneumoniae GA47688
Subsystem of AGORA2 Streptococcus pneumoniae GA47688, a genome-scale metabolic model of Streptococcus pneumoniae GA47688, version 2.01. It holds 4 reactions and 4 genes.

reaction | equation | compartment | EC | gene rule | PMID
Adenine Phosphoribosyltransferase | Adenine + 5-Phospho-alpha-D-ribose 1-diphosphate -> AMP + Diphosphate | cytosol | 2.4.2.7, 2.4.2.8 | SPAR103_RS10115 | -
Guanine Phosphoribosyltransferase | Guanine + 5-Phospho-alpha-D-ribose 1-diphosphate -> GMP + Diphosphate | cytosol | 2.4.2.22, 2.4.2.7, 2.4.2.8 | SPAR103_RS03515 | -
Hypoxanthine Phosphoribosyltransferase (Hypoxanthine) | Hypoxanthine + 5-Phospho-alpha-D-ribose 1-diphosphate -> IMP + Diphosphate | cytosol | 2.4.2.8 | SPAR103_RS03515 | -
uracil phosphoribosyltransferase | 5-Phospho-alpha-D-ribose 1-diphosphate + uracil -> Diphosphate + UMP | cytosol | 2.4.2.9 | (SPAR103_RS06660 or SPAR103_RS07535) and SPAR103_RS06660 | -

Genes: SPAR103_RS10115, SPAR103_RS03515, SPAR103_RS06660, SPAR103_RS07535